# Biosynthesis of secondary metabolites - Rhizobium sp. K102
KEGG pathway rhik01110
Organism: Rhizobium sp. K102 (Prokaryotes > Bacteria > Alphaproteobacteria > Rhizobium)
The steps and any description are KEGG's general ones. This genome's genes are matched to them by orthology.
Only part of this genome's gene assignments is listed here.
Class: Pathway map

Histidine biosynthesis, PRPP => histidine (module M00026, complete in this genome)
Step 1: 5-Phospho-alpha-D-ribose 1-diphosphate <=> 1-(5-Phospho-D-ribosyl)-ATP. 1-(5-Phospho-D-ribosyl)-ATP + Diphosphate <=> ATP + 5-Phospho-alpha-D-ribose 1-diphosphate (R01071, EC 2.4.2.17). Catalysed by ATP phosphoribosyltransferase: hisG (MHI61_19490).
Step 2: 1-(5-Phospho-D-ribosyl)-ATP <=> Phosphoribosyl-AMP. Reaction R04035.
Step 3: Phosphoribosyl-AMP <=> 5-(5-Phospho-D-ribosylaminoformimino)-1-(5-phosphoribosyl)-imidazole-4-carboxamide. Phosphoribosyl-AMP + H2O <=> 5-(5-Phospho-D-ribosylaminoformimino)-1-(5-phosphoribosyl)-imidazole-4-carboxamide (R04037, EC 3.5.4.19). Catalysed by phosphoribosyl-AMP cyclohydrolase: hisI (MHI61_12545).
Step 4: 5-(5-Phospho-D-ribosylaminoformimino)-1-(5-phosphoribosyl)-imidazole-4-carboxamide <=> N-(5'-Phospho-D-1'-ribulosylformimino)-5-amino-1-(5''-phospho-D-ribosyl)-4-imidazolecarboxamide. Reaction R04640.
Step 5: N-(5'-Phospho-D-1'-ribulosylformimino)-5-amino-1-(5''-phospho-D-ribosyl)-4-imidazolecarboxamide <=> D-erythro-1-(Imidazol-4-yl)glycerol 3-phosphate. N-(5'-Phospho-D-1'-ribulosylformimino)-5-amino-1-(5''-phospho-D-ribosyl)-4-imidazolecarboxamide + L-Glutamine <=> D-erythro-1-(Imidazol-4-yl)glycerol 3-phosphate + 1-(5'-Phosphoribosyl)-5-amino-4-imidazolecarboxamide + L-Glutamate (R04558, EC 4.3.2.10). Catalysed by imidazole glycerol-phosphate synthase subunit HisF: hisF (MHI61_23605); imidazole glycerol-phosphate synthase subunit HisH: hisH (MHI61_23585).
Step 6: D-erythro-1-(Imidazol-4-yl)glycerol 3-phosphate <=> 3-(Imidazol-4-yl)-2-oxopropyl phosphate. Reaction R03457.
Step 7: 3-(Imidazol-4-yl)-2-oxopropyl phosphate <=> L-Histidinol phosphate. Reaction R03243.
Step 8: L-Histidinol phosphate <=> L-Histidinol. L-Histidinol phosphate + H2O <=> L-Histidinol + Orthophosphate (R03013, EC 3.1.3.15). Catalysed by histidinol-phosphatase: hisN (MHI61_26770).
Step 9: L-Histidinol <=> L-Histidinal. L-Histidinol + NAD+ <=> L-Histidinal + NADH + H+ (R03012, EC 1.1.1.23). Catalysed by histidinol dehydrogenase: hisD (MHI61_20575).
Step 10: L-Histidinal <=> L-Histidine. L-Histidinal + H2O + NAD+ <=> L-Histidine + NADH + H+ (R01163, EC 1.1.1.23). Catalysed by histidinol dehydrogenase: hisD.

Trehalose biosynthesis, D-glucose-1P => trehalose (module M00565, complete in this genome)
Step 1: D-Glucose 1-phosphate <=> ADP-glucose. ATP + D-Glucose 1-phosphate <=> Diphosphate + ADP-glucose (R00948, EC 2.7.7.27). Catalysed by glucose-1-phosphate adenylyltransferase: glgC (MHI61_26600).
Step 2: ADP-glucose <=> Amylose. ADP-glucose + Amylose <=> ADP + Amylose (R02421, EC 2.4.1.21). Catalysed by starch synthase: glgA (MHI61_26595).
Step 3: Amylose <=> Starch. Reaction R02110.
Step 4: Starch <=> Maltodextrin. Starch + n H2O <=> (n+1) Maltodextrin (R11261, EC 3.2.1.68). Catalysed by isoamylase: glgX (MHI61_05645).
Step 5: Maltodextrin <=> 1-alpha-D-[(1->4)-alpha-D-Glucosyl](n-1)-alpha-D-glucopyranoside (R01824, EC 5.4.99.15). Catalysed by (1->4)-alpha-D-glucan 1-alpha-D-glucosylmutase: treY (MHI61_04930).
Step 6: 1-alpha-D-[(1->4)-alpha-D-Glucosyl](n-1)-alpha-D-glucopyranoside <=> alpha,alpha-Trehalose. 1-alpha-D-[(1->4)-alpha-D-Glucosyl](n-1)-alpha-D-glucopyranoside + H2O <=> alpha,alpha-Trehalose + Maltodextrin (R11256, EC 3.2.1.141). Catalysed by maltooligosyltrehalose trehalohydrolase: treZ (MHI61_30510).

C5 isoprenoid biosynthesis, non-mevalonate pathway (module M00096, complete in this genome)
Step 1: D-Glyceraldehyde 3-phosphate + Pyruvate <=> 1-Deoxy-D-xylulose 5-phosphate. Reaction R05636.
Step 2: 1-Deoxy-D-xylulose 5-phosphate <=> 2-C-Methyl-D-erythritol 4-phosphate. 2-C-Methyl-D-erythritol 4-phosphate + NADP+ <=> 1-Deoxy-D-xylulose 5-phosphate + NADPH + H+ (R05688, EC 1.1.1.267). Catalysed by 1-deoxy-D-xylulose-5-phosphate reductoisomerase: dxr (MHI61_25375).
Step 3: 2-C-Methyl-D-erythritol 4-phosphate <=> 4-(Cytidine 5'-diphospho)-2-C-methyl-D-erythritol. Reaction R05633.
Step 4: 4-(Cytidine 5'-diphospho)-2-C-methyl-D-erythritol <=> 2-Phospho-4-(cytidine 5'-diphospho)-2-C-methyl-D-erythritol. Reaction R05634.
Step 5: 2-Phospho-4-(cytidine 5'-diphospho)-2-C-methyl-D-erythritol <=> 2-C-Methyl-D-erythritol 2,4-cyclodiphosphate. Reaction R05637.
Step 6: 2-C-Methyl-D-erythritol 2,4-cyclodiphosphate <=> 1-Hydroxy-2-methyl-2-butenyl 4-diphosphate. 2-C-Methyl-D-erythritol 2,4-cyclodiphosphate + 2 Reduced ferredoxin <=> 1-Hydroxy-2-methyl-2-butenyl 4-diphosphate + H2O + 2 Oxidized ferredoxin (R08689, EC 1.17.7.1). Catalysed by (E)-4-hydroxy-3-methylbut-2-enyl-diphosphate synthase: ispG (MHI61_24485). Alternatively: 1-Hydroxy-2-methyl-2-butenyl 4-diphosphate + H2O + Oxidized flavodoxin <=> 2-C-Methyl-D-erythritol 2,4-cyclodiphosphate + Reduced flavodoxin (R10859, EC 1.17.7.3). Catalysed by (E)-4-hydroxy-3-methylbut-2-enyl-diphosphate synthase: ispG.
Step 7: 1-Hydroxy-2-methyl-2-butenyl 4-diphosphate <=> Isopentenyl diphosphate. Reaction R05884.
Step 8: Isopentenyl diphosphate <=> Dimethylallyl diphosphate (R01123, EC 5.3.3.2). Catalysed by isopentenyl-diphosphate Delta-isomerase: fni (MHI61_01465).

Leucine biosynthesis, 2-oxoisovalerate => 2-oxoisocaproate (module M00432, complete in this genome)
Step 1: 3-Methyl-2-oxobutanoic acid + Acetyl-CoA <=> alpha-Isopropylmalate. alpha-Isopropylmalate + CoA <=> Acetyl-CoA + 3-Methyl-2-oxobutanoic acid + H2O (R01213, EC 2.3.3.13). Catalysed by 2-isopropylmalate synthase: leuA (MHI61_08085), cimA (MHI61_16280).
Step 2: alpha-Isopropylmalate <=> (2R,3S)-3-Isopropylmalate. alpha-Isopropylmalate <=> 2-Isopropylmaleate + H2O (R03968, EC 4.2.1.33). Catalysed by 3-isopropylmalate/(R)-2-methylmalate dehydratase large subunit: leuC (MHI61_24715); 3-isopropylmalate/(R)-2-methylmalate dehydratase small subunit: leuD (MHI61_24005). Then: (2R,3S)-3-Isopropylmalate <=> 2-Isopropylmaleate + H2O (R04001, EC 4.2.1.33). Catalysed by 3-isopropylmalate/(R)-2-methylmalate dehydratase large subunit: leuC; 3-isopropylmalate/(R)-2-methylmalate dehydratase small subunit: leuD.
Step 3: (2R,3S)-3-Isopropylmalate => 4-Methyl-2-oxopentanoate. (2R,3S)-3-Isopropylmalate + NAD+ <=> (2S)-2-Isopropyl-3-oxosuccinate + NADH + H+ (R04426, EC 1.1.1.85). Catalysed by 3-isopropylmalate dehydrogenase: leuB (MHI61_23995). Then: 4-Methyl-2-oxopentanoate + CO2 <=> (2S)-2-Isopropyl-3-oxosuccinate (R01652). Non-enzymatic.

C10-C20 isoprenoid biosynthesis, bacteria (module M00364, complete in this genome)
Step 1: Dimethylallyl diphosphate + Isopentenyl diphosphate <=> Geranyl diphosphate. Dimethylallyl diphosphate + Isopentenyl diphosphate <=> Diphosphate + Geranyl diphosphate (R01658, EC 2.5.1.1). Catalysed by geranylgeranyl diphosphate synthase, type II: MHI61_01460.
Step 2: Geranyl diphosphate + Isopentenyl diphosphate <=> trans,trans-Farnesyl diphosphate. Geranyl diphosphate + Isopentenyl diphosphate <=> Diphosphate + trans,trans-Farnesyl diphosphate (R02003, EC 2.5.1.10). Catalysed by geranylgeranyl diphosphate synthase, type II: MHI61_01460.
Step 3: trans,trans-Farnesyl diphosphate + Isopentenyl diphosphate <=> Geranylgeranyl diphosphate. trans,trans-Farnesyl diphosphate + Isopentenyl diphosphate <=> Diphosphate + Geranylgeranyl diphosphate (R02061, EC 2.5.1.29). Catalysed by geranylgeranyl diphosphate synthase, type II: MHI61_01460.

dTDP-L-Rha biosynthesis, Glc-1P => dTDP-L-Rha (module M00793, complete in this genome)
Step 1: D-Glucose 1-phosphate <=> dTDP-glucose. Reaction R02328.
Step 2: dTDP-glucose <=> dTDP-4-oxo-6-deoxy-D-glucose. dTDP-glucose <=> dTDP-4-oxo-6-deoxy-D-glucose + H2O (R06513, EC 4.2.1.46). Catalysed by dTDP-glucose 4,6-dehydratase: rfbB (MHI61_15860).
Step 3: dTDP-4-oxo-6-deoxy-D-glucose <=> dTDP-4-dehydro-beta-L-rhamnose. Reaction R06514.
Step 4: dTDP-4-dehydro-beta-L-rhamnose <=> dTDP-L-rhamnose. dTDP-L-rhamnose + NADP+ <=> dTDP-4-dehydro-beta-L-rhamnose + NADPH + H+ (R02777, EC 1.1.1.133). Catalysed by dTDP-4-dehydrorhamnose reductase: rfbD (MHI61_15865).

Heme biosynthesis, plants and bacteria, glutamate => heme (module M00121, partly present)
Step 1: L-Glutamate <=> L-Glutamyl-tRNA(Glu). tRNA(Glu) + L-Glutamate + ATP <=> L-Glutamyl-tRNA(Glu) + Diphosphate + AMP (R05578, EC 6.1.1.17). Catalysed by glutamyl-tRNA synthetase: gltX (MHI61_26260).
Step 2: L-Glutamyl-tRNA(Glu) <=> (S)-4-Amino-5-oxopentanoate. Reaction R04109.
Step 3: (S)-4-Amino-5-oxopentanoate <=> 5-Aminolevulinate. Reaction R02272.
Step 4: 5-Aminolevulinate <=> Porphobilinogen. 2 5-Aminolevulinate <=> Porphobilinogen + 2 H2O (R00036, EC 4.2.1.24). Catalysed by porphobilinogen synthase: hemB (MHI61_15910).
Step 5: Porphobilinogen <=> Hydroxymethylbilane. 4 Porphobilinogen + H2O <=> Hydroxymethylbilane + 4 Ammonia (R00084, EC 2.5.1.61). Catalysed by hydroxymethylbilane synthase: hemC (MHI61_25020).
Step 6: Hydroxymethylbilane <=> Uroporphyrinogen III. Reaction R03165.
Step 7: Uroporphyrinogen III <=> Coproporphyrinogen III. Reaction R03197.
Step 8: Coproporphyrinogen III <=> Protoporphyrinogen IX. Coproporphyrinogen III + Oxygen <=> Protoporphyrinogen IX + 2 CO2 + 2 H2O (R03220, EC 1.3.3.3). Catalysed by coproporphyrinogen III oxidase: hemF (MHI61_08175). Alternatively: Coproporphyrinogen III + 2 S-Adenosyl-L-methionine <=> Protoporphyrinogen IX + 2 CO2 + 2 L-Methionine + 2 5'-Deoxyadenosine (R06895, EC 1.3.98.3). Catalysed by oxygen-independent coproporphyrinogen III oxidase: hemN (MHI61_01530), hemN (MHI61_01700).
Step 9: Protoporphyrinogen IX => Protoporphyrin. Reaction R03222 or R09489 or R12605.
Step 10: Protoporphyrin <=> Heme. Protoporphyrin + Fe2+ <=> Heme + 2 H+ (R00310, EC 4.98.1.1). Catalysed by protoporphyrin/coproporphyrin ferrochelatase: hemH (MHI61_26845).

Siroheme biosynthesis, glutamyl-tRNA => siroheme (module M00846, partly present)
Step 1: L-Glutamyl-tRNA(Glu) <=> (S)-4-Amino-5-oxopentanoate. Reaction R04109.
Step 2: (S)-4-Amino-5-oxopentanoate <=> 5-Aminolevulinate. Reaction R02272.
Step 3: 5-Aminolevulinate <=> Porphobilinogen. Reaction R00036 (hemB), as in step 4 of module M00121.
Step 4: Porphobilinogen <=> Hydroxymethylbilane. Reaction R00084 (hemC), as in step 5 of module M00121.
Step 5: Hydroxymethylbilane <=> Uroporphyrinogen III. Reaction R03165.
Step 6: Uroporphyrinogen III <=> Precorrin 2. 2 S-Adenosyl-L-methionine + Uroporphyrinogen III <=> 2 S-Adenosyl-L-homocysteine + Precorrin 2 (R03194, EC 2.1.1.107). Catalysed by uroporphyrin-III C-methyltransferase / precorrin-2 dehydrogenase / sirohydrochlorin ferrochelatase: cysG (MHI61_13490); uroporphyrin-III C-methyltransferase: cobA (MHI61_11100).
Step 7: Precorrin 2 <=> Sirohydrochlorin. Precorrin 2 + NAD+ <=> Sirohydrochlorin + NADH + H+ (R03947, EC 1.3.1.76). Catalysed by uroporphyrin-III C-methyltransferase / precorrin-2 dehydrogenase / sirohydrochlorin ferrochelatase: cysG.
Step 8: Sirohydrochlorin <=> Siroheme. Siroheme + 2 H+ <=> Fe2+ + Sirohydrochlorin (R02864, EC 4.99.1.4). Catalysed by uroporphyrin-III C-methyltransferase / precorrin-2 dehydrogenase / sirohydrochlorin ferrochelatase: cysG.

Further reactions
  Pyruvate <=> (S)-2-Acetolactate. (S)-2-Acetolactate + CO2 <=> 2 Pyruvate (R00226, EC 2.2.1.6). Catalysed by acetolactate synthase I/III small subunit: ilvN (MHI61_09465).
  (S)-2-Acetolactate <=> 3-Hydroxy-3-methyl-2-oxobutanoic acid (R05071, EC 1.1.1.86). Catalysed by ketol-acid reductoisomerase: ilvC (MHI61_09720).
  3-Hydroxy-3-methyl-2-oxobutanoic acid <=> (R)-2,3-Dihydroxy-3-methylbutanoate. (R)-2,3-Dihydroxy-3-methylbutanoate + NADP+ <=> 3-Hydroxy-3-methyl-2-oxobutanoic acid + NADPH + H+ (R04440, EC 1.1.1.86). Catalysed by ketol-acid reductoisomerase: ilvC.
  2-Oxobutanoate <=> (S)-2-Aceto-2-hydroxybutanoate. Pyruvate + 2-Oxobutanoate <=> (S)-2-Aceto-2-hydroxybutanoate + CO2 (R08648, EC 2.2.1.6). Catalysed by acetolactate synthase I/III small subunit: ilvN.
  (S)-2-Aceto-2-hydroxybutanoate <=> (R)-3-Hydroxy-3-methyl-2-oxopentanoate (R05069, EC 1.1.1.86). Catalysed by ketol-acid reductoisomerase: ilvC.
  (R)-3-Hydroxy-3-methyl-2-oxopentanoate <=> (R)-2,3-Dihydroxy-3-methylpentanoate. (R)-2,3-Dihydroxy-3-methylpentanoate + NADP+ <=> (R)-3-Hydroxy-3-methyl-2-oxopentanoate + NADPH + H+ (R05068, EC 1.1.1.86). Catalysed by ketol-acid reductoisomerase: ilvC.
  Glycolate + Oxygen <=> Glyoxylate + Hydrogen peroxide (R00475, EC 1.1.3.15). Catalysed by glycolate dehydrogenase FAD-binding subunit: MHI61_19555.
  Glycine <=> Ammonia. Glycine + Tetrahydrofolate + NAD+ <=> 5,10-Methylenetetrahydrofolate + Ammonia + CO2 + NADH + H+ (R01221, EC 1.4.1.27). Catalysed by dihydrolipoyl dehydrogenase: lpdA (MHI61_13620), lpdA (MHI61_25145), lpdA (MHI61_30805); glycine cleavage system T protein (aminomethyltransferase): gcvT (MHI61_12245); glycine cleavage system H protein: gcvH (MHI61_12240).
  GTP <=> 2,5-Diamino-6-(5-phospho-D-ribosylamino)pyrimidin-4(3H)-one. GTP + 4 H2O <=> Formate + 2,5-Diamino-6-(5-phospho-D-ribosylamino)pyrimidin-4(3H)-one + 2 Orthophosphate (R00425, EC 3.5.4.25). Catalysed by 3,4-dihydroxy 2-butanone 4-phosphate synthase / GTP cyclohydrolase II: ribB (MHI61_18930).
  2,5-Diamino-6-(5-phospho-D-ribosylamino)pyrimidin-4(3H)-one <=> 5-Amino-6-(5'-phosphoribosylamino)uracil. 2,5-Diamino-6-(5-phospho-D-ribosylamino)pyrimidin-4(3H)-one + H2O <=> 5-Amino-6-(5'-phosphoribosylamino)uracil + Ammonia (R03459, EC 3.5.4.26). Catalysed by diaminohydroxyphosphoribosylaminopyrimidine deaminase / 5-amino-6-(5-phosphoribosylamino)uracil reductase: ribD (MHI61_15880).
  5-Amino-6-(5'-phosphoribosylamino)uracil <=> 5-Amino-6-(5'-phospho-D-ribitylamino)uracil. 5-Amino-6-(5'-phospho-D-ribitylamino)uracil + NADP+ <=> 5-Amino-6-(5'-phosphoribosylamino)uracil + NADPH + H+ (R03458, EC 1.1.1.193). Catalysed by diaminohydroxyphosphoribosylaminopyrimidine deaminase / 5-amino-6-(5-phosphoribosylamino)uracil reductase: ribD.
  D-Ribulose 5-phosphate <=> L-3,4-Dihydroxybutan-2-one 4-phosphate. D-Ribulose 5-phosphate <=> L-3,4-Dihydroxybutan-2-one 4-phosphate + Formate (R07281, EC 4.1.99.12). Catalysed by 3,4-dihydroxy 2-butanone 4-phosphate synthase / GTP cyclohydrolase II: ribB.
  4-Hydroxybenzoate + all-trans-Polyprenyl diphosphate <=> 4-Hydroxy-3-polyprenylbenzoate. all-trans-Polyprenyl diphosphate + 4-Hydroxybenzoate <=> 4-Hydroxy-3-polyprenylbenzoate + Diphosphate (R05000, EC 2.5.1.39). Catalysed by 4-hydroxybenzoate polyprenyltransferase: ubiA (MHI61_19120).
  2-Polyprenyl-6-hydroxyphenol <=> 2-Polyprenyl-6-methoxyphenol. 2-Polyprenyl-6-hydroxyphenol + S-Adenosyl-L-methionine <=> 2-Polyprenyl-6-methoxyphenol + S-Adenosyl-L-homocysteine (R08769, EC 2.1.1.222). Catalysed by 2-polyprenyl-6-hydroxyphenyl methylase / 3-demethylubiquinone-9 3-methyltransferase: ubiG (MHI61_25825).
  3-Demethylubiquinol <=> Ubiquinol. S-Adenosyl-L-methionine + 3-Demethylubiquinol <=> S-Adenosyl-L-homocysteine + Ubiquinol (R12657, EC 2.1.1.64). Catalysed by 2-polyprenyl-6-hydroxyphenyl methylase / 3-demethylubiquinone-9 3-methyltransferase: ubiG.
  Glycine <=> 5-Aminolevulinate. Succinyl-CoA + Glycine <=> 5-Aminolevulinate + CoA + CO2 (R00830, EC 2.3.1.37). Catalysed by 5-aminolevulinate synthase: hemA (MHI61_25340).
  Indoleglycerol phosphate <=> Indole. Indoleglycerol phosphate <=> Indole + D-Glyceraldehyde 3-phosphate (R02340, EC 4.2.1.20). Catalysed by tryptophan synthase alpha chain: trpA (MHI61_23705).
  4-Phospho-L-aspartate <=> L-Aspartate 4-semialdehyde. L-Aspartate 4-semialdehyde + Orthophosphate + NADP+ <=> 4-Phospho-L-aspartate + NADPH + H+ (R02291, EC 1.2.1.11). Catalysed by aspartate-semialdehyde dehydrogenase: MHI61_23955.
  (2S,4S)-4-Hydroxy-2,3,4,5-tetrahydrodipicolinate <=> 2,3,4,5-Tetrahydrodipicolinate. 2,3,4,5-Tetrahydrodipicolinate + NAD+ + H2O <=> (2S,4S)-4-Hydroxy-2,3,4,5-tetrahydrodipicolinate + NADH + H+ (R04198, EC 1.17.1.8). Catalysed by 4-hydroxy-tetrahydrodipicolinate reductase: dapB (MHI61_10460), dapB (MHI61_22905).
  (2S,4S)-4-Hydroxy-2,3,4,5-tetrahydrodipicolinate <=> 2,3,4,5-Tetrahydrodipicolinate. 2,3,4,5-Tetrahydrodipicolinate + NADP+ + H2O <=> (2S,4S)-4-Hydroxy-2,3,4,5-tetrahydrodipicolinate + NADPH + H+ (R04199, EC 1.17.1.8). Catalysed by 4-hydroxy-tetrahydrodipicolinate reductase: dapB.
  LL-2,6-Diaminoheptanedioate <=> meso-2,6-Diaminoheptanedioate (R02735, EC 5.1.1.7). Catalysed by diaminopimelate epimerase: dapF (MHI61_24765).
  2-Dehydro-3-deoxy-D-arabino-heptonate 7-phosphate <=> 3-Dehydroquinate. 2-Dehydro-3-deoxy-D-arabino-heptonate 7-phosphate <=> 3-Dehydroquinate + Orthophosphate (R03083, EC 4.2.3.4). Catalysed by 3-dehydroquinate synthase: aroB (MHI61_25480).
  3-Dehydroquinate <=> 3-Dehydroshikimate. 3-Dehydroquinate <=> 3-Dehydroshikimate + H2O (R03084, EC 4.2.1.10). Catalysed by 3-dehydroquinate dehydratase II: aroQ (MHI61_13795), aroQ (MHI61_14070).
  5-O-(1-Carboxyvinyl)-3-phosphoshikimate <=> Chorismate. 5-O-(1-Carboxyvinyl)-3-phosphoshikimate <=> Chorismate + Orthophosphate (R01714, EC 4.2.3.5). Catalysed by chorismate synthase: aroC (MHI61_18925).
  Isocitrate <=> Glyoxylate. Isocitrate <=> Succinate + Glyoxylate (R00479, EC 4.1.3.1). Catalysed by isocitrate/methylisocitrate lyase: aceA (MHI61_19975).
  (S)-Malate <=> Oxaloacetate. (S)-Malate + NAD+ <=> Oxaloacetate + NADH + H+ (R00342, EC 1.1.1.37). Catalysed by malate dehydrogenase: mdh (MHI61_25095).
  L-Serine <=> O-Acetyl-L-serine. L-Serine + Acetyl-CoA <=> O-Acetyl-L-serine + CoA (R00586, EC 2.3.1.30). Catalysed by serine O-acetyltransferase: cysE (MHI61_13880), cysE (MHI61_26425).
  L-Glutamine <=> Carbamoyl phosphate. 2 ATP + L-Glutamine + HCO3- + H2O <=> 2 ADP + Orthophosphate + L-Glutamate + Carbamoyl phosphate (R00575, EC 6.3.5.5). Catalysed by carbamoyl-phosphate synthase small subunit: carA (MHI61_08625).
  Carbamoyl phosphate <=> L-Citrulline. Carbamoyl phosphate + L-Ornithine <=> Orthophosphate + L-Citrulline (R01398, EC 2.1.3.3). Catalysed by ornithine carbamoyltransferase: argF (MHI61_20910).
  N-(L-Arginino)succinate <=> L-Arginine. N-(L-Arginino)succinate <=> Fumarate + L-Arginine (R01086, EC 4.3.2.1). Catalysed by argininosuccinate lyase: argH (MHI61_25635).
  N-(5-Phospho-D-ribosyl)anthranilate <=> 1-(2-Carboxyphenylamino)-1-deoxy-D-ribulose 5-phosphate (R03509, EC 5.3.1.24). Catalysed by phosphoribosylanthranilate isomerase: MHI61_23715.
  Indoleglycerol phosphate <=> L-Tryptophan. L-Serine + Indoleglycerol phosphate <=> L-Tryptophan + D-Glyceraldehyde 3-phosphate + H2O (R02722, EC 4.2.1.20). Catalysed by tryptophan synthase alpha chain: trpA.
  (R)-Pantoate + beta-Alanine <=> Pantothenate. ATP + (R)-Pantoate + beta-Alanine <=> AMP + Diphosphate + Pantothenate (R02473, EC 6.3.2.1). Catalysed by pantoate--beta-alanine ligase: panC (MHI61_29220).
  O-Phospho-L-homoserine <=> L-Threonine. O-Phospho-L-homoserine + H2O <=> L-Threonine + Orthophosphate (R01466, EC 4.2.3.1). Catalysed by threonine synthase: thrC (MHI61_18720).
  Phenylpyruvate <=> L-Phenylalanine. L-Phenylalanine + 2-Oxoglutarate <=> Phenylpyruvate + L-Glutamate (R00694, EC 2.6.1.1). Catalysed by aspartate aminotransferase: MHI61_27915.
  Acetyl-CoA <=> Malonyl-CoA. ATP + Acetyl-CoA + HCO3- <=> ADP + Orthophosphate + Malonyl-CoA (R00742, EC 6.4.1.2). Catalysed by acetyl-CoA carboxylase, biotin carboxylase subunit: accC (MHI61_14080), accC (MHI61_31380); acetyl-CoA carboxylase carboxyl transferase subunit beta: accD (MHI61_23700).
  Malonyl-CoA <=> Dodecanoyl-[acyl-carrier protein]. Malonyl-CoA + Acetyl-CoA <=> Dodecanoyl-[acyl-carrier protein] (R11671). Catalysed by enoyl-[acyl-carrier protein] reductase I: fabI (MHI61_18910), fabI (MHI61_23215).
  L-Aspartate <=> Oxaloacetate. L-Aspartate + 2-Oxoglutarate <=> Oxaloacetate + L-Glutamate (R00355, EC 2.6.1.1). Catalysed by aspartate aminotransferase: MHI61_27915.
  Phosphoenolpyruvate + Glycerone <=> Pyruvate + Glycerone phosphate (R01012, EC 2.7.1.121). Catalysed by phosphoenolpyruvate---glycerone phosphotransferase subunit DhaK: dhaK (MHI61_30695).
  Pyruvate <=> Phosphoenolpyruvate. ATP + Pyruvate <=> ADP + Phosphoenolpyruvate (R00200, EC 2.7.1.40). Catalysed by pyruvate kinase: pyk (MHI61_26920).
  Pyruvate <=> Acetyl-CoA. Pyruvate + CoA + NAD+ <=> Acetyl-CoA + CO2 + NADH + H+ (R00209, EC 1.2.1.104). Catalysed by pyruvate dehydrogenase E1 component subunit alpha: pdhA (MHI61_13645); dihydrolipoyl dehydrogenase: lpdA.
  L-Tyrosine <=> 3-(4-Hydroxyphenyl)pyruvate. L-Tyrosine + 2-Oxoglutarate <=> 3-(4-Hydroxyphenyl)pyruvate + L-Glutamate (R00734, EC 2.6.1.1). Catalysed by aspartate aminotransferase: MHI61_27915.
  Dimethylallyl diphosphate <=> tRNA containing 6-isopentenyladenosine. Dimethylallyl diphosphate + tRNA adenine <=> Diphosphate + tRNA containing 6-isopentenyladenosine (R01122, EC 2.5.1.75). Catalysed by tRNA dimethylallyltransferase: miaA (MHI61_09435).
  2-Oxoglutarate <=> Succinyl-CoA. 2-Oxoglutarate + CoA + NAD+ <=> Succinyl-CoA + CO2 + NADH + H+ (R08549, EC 1.2.1.105). Catalysed by dihydrolipoyl dehydrogenase: lpdA; 2-oxoglutarate dehydrogenase E2 component (dihydrolipoamide succinyltransferase): odhB (MHI61_25120).
  L-Glutamate <=> 2-Oxoglutarate. 2 L-Glutamate + NADP+ <=> L-Glutamine + 2-Oxoglutarate + NADPH + H+ (R00114, EC 1.4.1.13). Catalysed by glutamate synthase (NADPH) large chain: gltB (MHI61_26800); glutamate synthase (NADPH) small chain: MHI61_26805.
  L-Glutamate <=> L-Glutamyl 5-phosphate. ATP + L-Glutamate <=> ADP + L-Glutamyl 5-phosphate (R00239, EC 2.7.2.11). Catalysed by glutamate 5-kinase: proB (MHI61_24125).
  N-Acetyl-L-glutamate <=> N-Acetyl-L-glutamate 5-phosphate. ATP + N-Acetyl-L-glutamate <=> ADP + N-Acetyl-L-glutamate 5-phosphate (R02649, EC 2.7.2.8). Catalysed by acetylglutamate kinase: argB (MHI61_21550).
  3-Phospho-D-glycerate <=> 3-Phospho-D-glyceroyl phosphate. ATP + 3-Phospho-D-glycerate <=> ADP + 3-Phospho-D-glyceroyl phosphate (R01512, EC 2.7.2.3). Catalysed by phosphoglycerate kinase: MHI61_27090.
  3-Phospho-D-glycerate <=> 3-Phosphonooxypyruvate. 3-Phospho-D-glycerate + NAD+ <=> 3-Phosphonooxypyruvate + NADH + H+ (R01513, EC 1.1.1.95). Catalysed by D-3-phosphoglycerate dehydrogenase / 2-oxoglutarate reductase: MHI61_12450.
  L-Serine <=> O-Phospho-L-serine. O-Phospho-L-serine + H2O <=> L-Serine + Orthophosphate (R00582, EC 3.1.3.3). Catalysed by phosphoserine phosphatase: serB (MHI61_09430).
  L-Cystathionine <=> L-Homocysteine. L-Cystathionine + H2O <=> L-Homocysteine + Ammonia + Pyruvate (R01286, EC 4.4.1.13). Catalysed by cysteine-S-conjugate beta-lyase: MHI61_10930.
  L-Homocysteine <=> L-Methionine. 5-Methyltetrahydrofolate + L-Homocysteine <=> Tetrahydrofolate + L-Methionine (R00946, EC 2.1.1.13). Catalysed by 5-methyltetrahydrofolate--homocysteine methyltransferase: metH (MHI61_08865).
  2-(2'-Methylthio)ethylmalic acid <=> 3-(2'-Methylthio)ethylmalic acid (R08620, EC 4.2.1.170). Catalysed by 3-isopropylmalate/(R)-2-methylmalate dehydratase large subunit: leuC.
  D-Glycerate <=> 2-Phospho-D-glycerate. D-Glycerate + ATP <=> 2-Phospho-D-glycerate + ADP (R08572, EC 2.7.1.165). Catalysed by glycerate 2-kinase: MHI61_02335.
  2-Phospho-D-glycerate <=> Phosphoenolpyruvate. 2-Phospho-D-glycerate <=> Phosphoenolpyruvate + H2O (R00658, EC 4.2.1.11). Catalysed by enolase 1/2/3: eno (MHI61_12415), eno (MHI61_13655).
  2-Phospho-D-glycerate <=> 3-Phospho-D-glycerate (R01518, EC 5.4.2.11). Catalysed by 2,3-bisphosphoglycerate-dependent phosphoglycerate mutase: MHI61_11765, MHI61_22910.
  Ammonia <=> L-Glutamine. L-Glutamine + H2O <=> L-Glutamate + Ammonia (R00256, EC 3.5.1.2, 6.3.5.5). Catalysed by carbamoyl-phosphate synthase small subunit: carA; phosphoribosylformylglycinamidine synthase subunit PurQ / glutaminase: purQ (MHI61_12055).
  L-Proline <=> (S)-1-Pyrroline-5-carboxylate. L-Proline + Quinone <=> (S)-1-Pyrroline-5-carboxylate + Hydroquinone (R01253, EC 1.5.5.2). Catalysed by RHH-type transcriptional regulator, proline utilization regulon repressor / proline dehydrogenase / delta 1-pyrroline-5-carboxylate dehydrogenase: putA (MHI61_28140).
  CDP-diacylglycerol <=> Phosphatidylcholine. CDP-diacylglycerol + Choline <=> CMP + Phosphatidylcholine (R05794, EC 2.7.8.24). Catalysed by phosphatidylcholine synthase: pcs (MHI61_13105).
  ADP <=> ATP. ATP + NDP <=> ADP + Nucleoside triphosphate (R00331, EC 2.7.4.6). Catalysed by nucleoside-diphosphate kinase: ndk (MHI61_16070).
  N-Acetyl-L-glutamate 5-semialdehyde <=> N-Acetyl-L-glutamate 5-phosphate. N-Acetyl-L-glutamate 5-semialdehyde + Orthophosphate + NADP+ <=> N-Acetyl-L-glutamate 5-phosphate + NADPH + H+ (R03443, EC 1.2.1.38). Catalysed by N-acetyl-gamma-glutamyl-phosphate reductase: argC (MHI61_15630).
  L-Ornithine <=> Putrescine. L-Ornithine <=> Putrescine + CO2 (R00670, EC 4.1.1.17). Catalysed by ornithine decarboxylase: odc2 (MHI61_26405).
  D-Fructose 1,6-bisphosphate <=> Glycerone phosphate + D-Glyceraldehyde 3-phosphate (R01068, EC 4.1.2.13). Catalysed by fructose-bisphosphate aldolase, class II: fba (MHI61_30715).
  D-Glyceraldehyde 3-phosphate <=> Glycerone phosphate (R01015, EC 5.3.1.1). Catalysed by triosephosphate isomerase (TIM): tpiA (MHI61_12630).
  D-Glyceraldehyde 3-phosphate <=> 3-Phospho-D-glyceroyl phosphate. D-Glyceraldehyde 3-phosphate + Orthophosphate + NAD+ <=> 3-Phospho-D-glyceroyl phosphate + NADH + H+ (R01061, EC 1.2.1.12). Catalysed by glyceraldehyde 3-phosphate dehydrogenase (phosphorylating): gap (MHI61_27110).
  D-Ribose 5-phosphate <=> D-Ribulose 5-phosphate (R01056, EC 5.3.1.6). Catalysed by ribose 5-phosphate isomerase A: rpiA (MHI61_11655).
  D-Glyceraldehyde 3-phosphate + Sedoheptulose 7-phosphate <=> D-Erythrose 4-phosphate + D-Fructose 6-phosphate. Sedoheptulose 7-phosphate + D-Glyceraldehyde 3-phosphate <=> D-Erythrose 4-phosphate + D-Fructose 6-phosphate (R08575, EC 2.2.1.2). Catalysed by transaldolase: tal (MHI61_26200).
  2-Oxoadipate <=> Glutaryl-CoA. 2-Oxoadipate + CoA + NAD+ <=> Glutaryl-CoA + CO2 + NADH + H+ (R01933, EC 1.2.1.-). Catalysed by dihydrolipoyl dehydrogenase: lpdA; 2-oxoglutarate dehydrogenase E2 component (dihydrolipoamide succinyltransferase): odhB.
  Indole <=> L-Tryptophan. L-Serine + Indole <=> L-Tryptophan + H2O (R00674, EC 4.2.1.20). Catalysed by tryptophan synthase alpha chain: trpA.
  L-Arginine <=> Urea + L-Ornithine. L-Arginine + H2O <=> L-Ornithine + Urea (R00551, EC 3.5.3.1). Catalysed by arginase: MHI61_05440.
  Urea-1-carboxylate <=> CO2. Urea-1-carboxylate + H2O <=> 2 CO2 + 2 Ammonia (R00005, EC 3.5.1.54). Catalysed by allophanate hydrolase: atzF (MHI61_02410).
  Agmatine <=> Putrescine. Agmatine + H2O <=> Putrescine + Urea (R01157, EC 3.5.3.11). Catalysed by agmatinase: speB (MHI61_15625).
  (S)-Malate <=> Fumarate. (S)-Malate <=> Fumarate + H2O (R01082, EC 4.2.1.2). Catalysed by fumarate hydratase, class II: fumC (MHI61_11635).
  alpha-D-Glucose 6-phosphate <=> beta-D-Glucose 6-phosphate (R02739, EC 5.3.1.9). Catalysed by glucose-6-phosphate isomerase: pgi (MHI61_21225).
  beta-D-Glucose 6-phosphate <=> D-Glucono-1,5-lactone 6-phosphate. beta-D-Glucose 6-phosphate + NADP+ <=> D-Glucono-1,5-lactone 6-phosphate + NADPH + H+ (R02736, EC 1.1.1.363, 1.1.1.49). Catalysed by glucose-6-phosphate 1-dehydrogenase: zwf (MHI61_17430), zwf (MHI61_20025).
  D-Glucono-1,5-lactone 6-phosphate <=> 6-Phospho-D-gluconate. D-Glucono-1,5-lactone 6-phosphate + H2O <=> 6-Phospho-D-gluconate (R02035, EC 3.1.1.31). Catalysed by 6-phosphogluconolactonase: pgl (MHI61_20030).
  6-Phospho-D-gluconate <=> D-Ribulose 5-phosphate. 6-Phospho-D-gluconate + NADP+ <=> D-Ribulose 5-phosphate + CO2 + NADPH + H+ (R01528, EC 1.1.1.44). Catalysed by 6-phosphogluconate dehydrogenase: gndA (MHI61_11175), gnd (MHI61_27155).
  6-Phospho-D-gluconate <=> D-Ribulose 5-phosphate. 6-Phospho-D-gluconate + NAD+ <=> D-Ribulose 5-phosphate + CO2 + NADH + H+ (R10221, EC 1.1.1.343). Catalysed by 6-phosphogluconate dehydrogenase: gndA, gnd.
  beta-D-Glucose 6-phosphate <=> D-Glucono-1,5-lactone 6-phosphate. beta-D-Glucose 6-phosphate + NAD+ <=> D-Glucono-1,5-lactone 6-phosphate + NADH + H+ (R10907, EC 1.1.1.363). Catalysed by glucose-6-phosphate 1-dehydrogenase: zwf.
  alpha-D-Glucose 6-phosphate <=> beta-D-Fructose 6-phosphate (R02740, EC 5.3.1.9). Catalysed by glucose-6-phosphate isomerase: pgi.
  alpha-D-Glucose 6-phosphate <=> D-Fructose 6-phosphate (R13199, EC 5.3.1.9). Catalysed by glucose-6-phosphate isomerase: pgi.
  D-Glucono-1,5-lactone <=> D-Gluconic acid. D-Glucono-1,5-lactone + H2O <=> D-Gluconic acid (R01519, EC 3.1.1.17). Catalysed by gluconolactonase: MHI61_31875, MHI61_32515.
  D-Glucose 6-phosphate <=> D-Fructose 6-phosphate (R00771, EC 5.3.1.9). Catalysed by glucose-6-phosphate isomerase: pgi.
  Starch <=> D-Glucose 1-phosphate. Starch + Orthophosphate <=> Amylose + D-Glucose 1-phosphate (R02111, EC 2.4.1.1). Catalysed by glycogen phosphorylase: MHI61_26610; 4-alpha-glucanotransferase: malQ (MHI61_30505).
  Starch <=> Maltose + Dextrin. Starch <=> Dextrin + Maltose (R02112, EC 3.2.1.1). Catalysed by maltose alpha-D-glucosyltransferase / alpha-amylase: treS (MHI61_27565).
  Maltodextrin <=> Maltose. Maltodextrin + H2O <=> Maltose (R11262, EC 3.2.1.1). Catalysed by maltose alpha-D-glucosyltransferase / alpha-amylase: treS.
  L-Homoserine <=> O-Succinyl-L-homoserine. Succinyl-CoA + L-Homoserine <=> CoA + O-Succinyl-L-homoserine (R01777, EC 2.3.1.46). Catalysed by homoserine O-succinyltransferase/O-acetyltransferase: metA (MHI61_24365).
  Succinate <=> Succinyl-CoA. ATP + Succinate + CoA <=> ADP + Orthophosphate + Succinyl-CoA (R00405, EC 6.2.1.5). Catalysed by succinyl-CoA synthetase alpha subunit: sucD (MHI61_25105); succinyl-CoA synthetase beta subunit: sucC (MHI61_25100).
  Succinate <=> Fumarate. Quinone + Succinate <=> Hydroquinone + Fumarate (R02164, EC 1.3.5.1). Catalysed by succinate dehydrogenase membrane anchor subunit: sdhD (MHI61_25060).
  Fe-coproporphyrin III <=> Coproporphyrin III. Fe-coproporphyrin III + 2 H+ <=> Coproporphyrin III + Fe2+ (R11329, EC 4.99.1.9). Catalysed by protoporphyrin/coproporphyrin ferrochelatase: hemH.
  IMP <=> 1-(5'-Phosphoribosyl)-5-formamido-4-imidazolecarboxamide. IMP + H2O <=> 1-(5'-Phosphoribosyl)-5-formamido-4-imidazolecarboxamide (R01127, EC 3.5.4.10). Catalysed by phosphoribosylaminoimidazolecarboxamide formyltransferase / IMP cyclohydrolase: purH (MHI61_23915).
  Xanthosine 5'-phosphate <=> Xanthine. Xanthosine 5'-phosphate + Diphosphate <=> Xanthine + 5-Phospho-alpha-D-ribose 1-diphosphate (R02142, EC 2.4.2.22, 2.4.2.8). Catalysed by hypoxanthine phosphoribosyltransferase: hpt (MHI61_25610); xanthine phosphoribosyltransferase: gpt (MHI61_14670).
  Xanthosine 5'-phosphate <=> Xanthosine. Xanthosine 5'-phosphate + H2O <=> Xanthosine + Orthophosphate (R02719, EC 3.1.3.5). Catalysed by 5'/3'-nucleotidase: surE (MHI61_14300).
  Sulfate <=> Adenylyl sulfate. ATP + Sulfate <=> Diphosphate + Adenylyl sulfate (R00529, EC 2.7.7.4). Catalysed by sulfate adenylyltransferase subunit 2: cysD (MHI61_17745).
  N-Acetylornithine <=> L-Ornithine. N-Acetylornithine + H2O <=> Acetate + L-Ornithine (R00669, EC 3.5.1.16). Catalysed by acetylornithine deacetylase: argE (MHI61_27995).
  Apo-[acyl-carrier protein] <=> Acyl-carrier protein. CoA + Apo-[acyl-carrier protein] <=> Adenosine 3',5'-bisphosphate + Acyl-carrier protein (R01625, EC 2.7.8.7). Catalysed by holo-[acyl-carrier protein] synthase: acpS (MHI61_16450).
  5-Phosphoribosylamine <=> 5'-Phosphoribosylglycinamide. ATP + 5-Phosphoribosylamine + Glycine <=> ADP + Orthophosphate + 5'-Phosphoribosylglycinamide (R04144, EC 6.3.4.13). Catalysed by phosphoribosylamine---glycine ligase: purD (MHI61_19165).
  5'-Phosphoribosylglycinamide <=> 5'-Phosphoribosyl-N-formylglycinamide. 10-Formyltetrahydrofolate + 5'-Phosphoribosylglycinamide <=> Tetrahydrofolate + 5'-Phosphoribosyl-N-formylglycinamide (R04325, EC 2.1.2.2). Catalysed by phosphoribosylglycinamide formyltransferase 1: purN (MHI61_15995).
  5'-Phosphoribosyl-N-formylglycinamide <=> 2-(Formamido)-N1-(5'-phosphoribosyl)acetamidine. ATP + 5'-Phosphoribosyl-N-formylglycinamide + L-Glutamine + H2O <=> ADP + Orthophosphate + 2-(Formamido)-N1-(5'-phosphoribosyl)acetamidine + L-Glutamate (R04463, EC 6.3.5.3). Catalysed by phosphoribosylformylglycinamidine synthase subunit PurS: purS (MHI61_12065); phosphoribosylformylglycinamidine synthase subunit PurQ / glutaminase: purQ; phosphoribosylformylglycinamidine synthase subunit PurL: purL (MHI61_12030).
  2-(Formamido)-N1-(5'-phosphoribosyl)acetamidine <=> Aminoimidazole ribotide. ATP + 2-(Formamido)-N1-(5'-phosphoribosyl)acetamidine <=> ADP + Orthophosphate + Aminoimidazole ribotide (R04208, EC 6.3.3.1). Catalysed by phosphoribosylformylglycinamidine cyclo-ligase: purM (MHI61_15990).
  1-(5-Phospho-D-ribosyl)-5-amino-4-imidazolecarboxylate <=> 1-(5'-Phosphoribosyl)-5-amino-4-(N-succinocarboxamide)-imidazole. ATP + 1-(5-Phospho-D-ribosyl)-5-amino-4-imidazolecarboxylate + L-Aspartate <=> ADP + Orthophosphate + 1-(5'-Phosphoribosyl)-5-amino-4-(N-succinocarboxamide)-imidazole (R04591, EC 6.3.2.6). Catalysed by phosphoribosylaminoimidazole-succinocarboxamide synthase: MHI61_12070.
  1-(5'-Phosphoribosyl)-5-amino-4-(N-succinocarboxamide)-imidazole <=> 1-(5'-Phosphoribosyl)-5-amino-4-imidazolecarboxamide. 1-(5'-Phosphoribosyl)-5-amino-4-(N-succinocarboxamide)-imidazole <=> Fumarate + 1-(5'-Phosphoribosyl)-5-amino-4-imidazolecarboxamide (R04559, EC 4.3.2.2). Catalysed by adenylosuccinate lyase: purB (MHI61_12095).
  1-(5'-Phosphoribosyl)-5-amino-4-imidazolecarboxamide <=> 1-(5'-Phosphoribosyl)-5-formamido-4-imidazolecarboxamide. 10-Formyltetrahydrofolate + 1-(5'-Phosphoribosyl)-5-amino-4-imidazolecarboxamide <=> Tetrahydrofolate + 1-(5'-Phosphoribosyl)-5-formamido-4-imidazolecarboxamide (R04560, EC 2.1.2.3). Catalysed by phosphoribosylaminoimidazolecarboxamide formyltransferase / IMP cyclohydrolase: purH.
  2-Octaprenyl-3-methyl-5-hydroxy-6-methoxy-1,4-benzoquinone <=> Ubiquinone-8. 2-Octaprenyl-3-methyl-5-hydroxy-6-methoxy-1,4-benzoquinone + S-Adenosyl-L-methionine <=> Ubiquinone-8 + S-Adenosyl-L-homocysteine (R05614, EC 2.1.1.64). Catalysed by 2-polyprenyl-6-hydroxyphenyl methylase / 3-demethylubiquinone-9 3-methyltransferase: ubiG.
  UDP-glucose <=> D-Glucose 1-phosphate. UTP + D-Glucose 1-phosphate <=> Diphosphate + UDP-glucose (R00289, EC 2.7.7.9). Catalysed by UTP--glucose-1-phosphate uridylyltransferase: galU (MHI61_26820).
  Sucrose <=> D-Fructose. Sucrose + H2O <=> D-Fructose + D-Glucose (R00801, EC 3.2.1.20). Catalysed by alpha-glucosidase: MHI61_07925.
  (S)-3-Methyl-2-oxopentanoic acid + Enzyme N6-(lipoyl)lysine <=> [Dihydrolipoyllysine-residue (2-methylpropanoyl)transferase] S-(2-methylbutanoyl)dihydrolipoyllysine + CO2 (R04225, EC 1.2.4.4). Catalysed by 2-oxoisovalerate dehydrogenase E1 component subunit alpha: MHI61_30820.
  Enzyme N6-(dihydrolipoyl)lysine + NAD+ <=> Enzyme N6-(lipoyl)lysine + NADH + H+ (R07618, EC 1.8.1.4). Catalysed by dihydrolipoyl dehydrogenase: lpdA.

Other genes on the map
  ppdK (MHI61_18595): pyruvate, orthophosphate dikinase [K01006; EC 2.7.9.1]
  plsX (MHI61_15795): phosphate acyltransferase [K03621; EC 2.3.1.274]

Modules complete in this genome
  Cysteine biosynthesis, serine => cysteine (M00021)
  Shikimate pathway, phosphoenolpyruvate + erythrose-4P => chorismate (M00022)
  Tryptophan biosynthesis, chorismate => tryptophan (M00023)
  C10-C20 isoprenoid biosynthesis, bacteria (M00364)
  Histidine biosynthesis, PRPP => histidine (M00026)
  Glyoxylate cycle (M00012)
  C5 isoprenoid biosynthesis, non-mevalonate pathway (M00096)
  Trehalose biosynthesis, D-glucose-1P => trehalose (M00565)
  Leucine biosynthesis, 2-oxoisovalerate => 2-oxoisocaproate (M00432)
  dTDP-L-Rha biosynthesis, Glc-1P => dTDP-L-Rha (M00793)
